One subsystem of Path2Models BMID000000140510, a genome-scale metabolic model of Sulfobacillus acidophilus (strain TPY): 2 reactions and 3 genes.
The model assigns no subsystems; reactions are grouped by the KEGG pathway of their KEGG reaction, so a group may be only a fragment of its pathway. Arrows are two-way because the pipeline did not curate directions.

1. Pyridoxal 5-phosphate synthase, EC 4.3.3.6
   H(+) + pyridoxal 5'-phosphate + 3 H2O + L-glutamate + phosphate <-> D-ribulose 5-phosphate(2-) + L-glutamine zwitterion + D-glyceraldehyde 3-phosphate  (intracellular)
   Genes: TPY_0009 or TPY_0008
   KEGG R07456

2. O-Phospho-4-hydroxy-L-threonine phospho-lyase (adding water), EC 4.2.3.1
   H2O + 4-(phosphonooxy)-L-threonine <-> 4-hydroxy-L-threonine + phosphate  (intracellular)
   Genes: TPY_2940
   KEGG R05086

Genes: TPY_0009, TPY_0008, TPY_2940

Subsystem: Vitamin B6 metabolism